Reactions with no subsystem in Gloeobacter violaceus (strain PCC 7421) (part 5 of 5)
Subsystem of Path2Models BMID000000141633, a genome-scale metabolic model of Gloeobacter violaceus (strain PCC 7421). It holds 703 reactions and 496 genes.

reaction | equation | compartment | EC | gene rule | PMID
MNXR63227_i | H2O + glycogen <-> linear maltodextrin | intracellular | 3.2.1.68 | - | -
MNXR39720_i | H2O + alpha-maltotriose <-> beta-maltose + alpha-D-glucose | intracellular | 3.2.1.20 | MetaCyc_GH9A_199_MONOMER or MetaCyc_GH9A_1555_MONOMER | -
MNXR39733_i | beta-D-glucose + alpha-maltoheptaose <-> alpha-maltohexaose + beta-maltose | intracellular | - | MetaCyc_GH9A_3359_MONOMER | -
MNXR39730_i | beta-D-glucose + alpha-maltotetraose <-> alpha-maltotriose + beta-maltose | intracellular | 2.4.1.25 | MetaCyc_GH9A_3359_MONOMER | -
MNXR39737_i | alpha-maltotriose + alpha-D-glucose 1-phosphate(2-) <-> alpha-maltotetraose + phosphate | intracellular | 2.4.1.1 | MetaCyc_GH9A_694_MONOMER or MetaCyc_GH9A_701_MONOMER or MetaCyc_GH9A_1007_MONOMER or MetaCyc_GH9A_3928_MONOMER | -
MNXR37145_i | alpha-maltotetraose + alpha-D-glucose 1-phosphate(2-) <-> glycogen + phosphate | intracellular | 2.4.1.1 | MetaCyc_GH9A_694_MONOMER or MetaCyc_GH9A_701_MONOMER or MetaCyc_GH9A_1007_MONOMER or MetaCyc_GH9A_3928_MONOMER | -
MNXR61973_i | limit dextrin + alpha-D-glucose 1-phosphate(2-) <-> glycogen + phosphate | intracellular | 2.4.1.1 | MetaCyc_GH9A_694_MONOMER or MetaCyc_GH9A_701_MONOMER or MetaCyc_GH9A_1007_MONOMER or MetaCyc_GH9A_3928_MONOMER | -
MNXR22897_i | glycogen <-> a glucosylated glycogenin | intracellular | 2.4.1.18 | MetaCyc_GH9A_1318_MONOMER | -
MNXR61970_i | alpha-D-glucose <-> glycogen | intracellular | 2.4.1.18 | MetaCyc_GH9A_1318_MONOMER | -
MNXR63884_i | H2O + limit dextrin <-> alpha-maltotetraose + a debranched limit dextrin | intracellular | 3.2.1.33 | - | -
MNXR37839_i | alpha-D-glucose 1-phosphate(2-) <-> a debranched limit dextrin + phosphate | intracellular | 2.4.1.1 | MetaCyc_GH9A_694_MONOMER or MetaCyc_GH9A_701_MONOMER or MetaCyc_GH9A_1007_MONOMER or MetaCyc_GH9A_3928_MONOMER | -
MNXR19762_i | beta-D-glucose + a debranched limit dextrin <-> a limit dextrin with short branches + H2O | intracellular | 3.2.1.33 | - | -
MNXR63669_i | limit dextrin <-> a limit dextrin with short branches | intracellular | 2.4.1.25 | MetaCyc_GH9A_3359_MONOMER | -
MNXR62592_i | alpha-maltotriose + glucan <-> D-glucopyranose + glucan | intracellular | 2.4.1.25 | MetaCyc_GH9A_3359_MONOMER | -
MNXR33042_i: D-Glucose-1-phosphate phosphohydrolase | H2O + alpha-D-glucose 1-phosphate(2-) <-> D-glucopyranose + phosphate | intracellular | 3.1.3.10 | - | -
MNXR61734_i | H2O + alpha-D-glucose <-> alpha-maltohexaose + alpha-D-glucose | intracellular | 3.2.1.1, 3.2.1.98 | MetaCyc_GH9A_1616_MONOMER | -
MNXR61869_i | H2O + alpha-D-glucose <-> alpha-maltopentaose + alpha-D-glucose | intracellular | 3.2.1.1 | MetaCyc_GH9A_1616_MONOMER | -
MNXR14493_i | H2O + alpha-maltose <-> 2 alpha-D-glucose | intracellular | 3.2.1.107, 3.2.1.20, 3.2.1.22, 3.2.1.48, 3.2.1.84 | MetaCyc_GH9A_199_MONOMER or MetaCyc_GH9A_1555_MONOMER | -
MNXR62020_i | H2O + alpha-D-glucose <-> alpha-D-glucose + alpha-D-glucose | intracellular | 3.2.1.20 | MetaCyc_GH9A_199_MONOMER or MetaCyc_GH9A_1555_MONOMER | -
MNXR63885_i | phosphate + alpha-D-glucose <-> alpha-D-glucose 1-phosphate(2-) + alpha-D-glucose | intracellular | 2.4.1.1 | MetaCyc_GH9A_694_MONOMER or MetaCyc_GH9A_701_MONOMER or MetaCyc_GH9A_1007_MONOMER or MetaCyc_GH9A_3928_MONOMER | -
MNXR63373_i | alpha-D-glucose <-> starch | intracellular | 2.4.1.18 | MetaCyc_GH9A_1318_MONOMER | -
MNXR22478_i | starch + H2O <-> a large-branched glucan | intracellular | 3.2.1.1 | MetaCyc_GH9A_1616_MONOMER | -
MNXR62562_i | cyclomaltodextrin <-> starch | intracellular | 2.4.1.19 | MetaCyc_GH9A_376_MONOMER | -
MNXR22483_i | a long-linear glucan + alpha-D-glucose <-> a short glucan | intracellular | 2.4.1.25 | MetaCyc_GH9A_3359_MONOMER | -
MNXR22480_i | H2O + a long-linear glucan <-> a short glucan | intracellular | 3.2.1.1 | MetaCyc_GH9A_1616_MONOMER | -
MNXR61972_i | ADP + alpha-D-glucose <-> ADP-D-glucose + alpha-D-glucose | intracellular | 2.4.1.21 | MetaCyc_GH9A_941_MONOMER | -
MNXR61550_i | cyclomaltodextrin <-> alpha-D-glucose | intracellular | 2.4.1.19 | MetaCyc_GH9A_376_MONOMER | -
MNXR37560_i | a linear malto-oligosaccharide + phosphate <-> a linear malto-oligosaccharide + alpha-D-glucose 1-phosphate(2-) | intracellular | 2.4.1.1 | MetaCyc_GH9A_694_MONOMER or MetaCyc_GH9A_701_MONOMER or MetaCyc_GH9A_1007_MONOMER or MetaCyc_GH9A_3928_MONOMER | -
MNXR37629_i | a long-linear glucan + phosphate <-> a long-linear glucan + alpha-D-glucose 1-phosphate(2-) | intracellular | 2.4.1.1 | MetaCyc_GH9A_694_MONOMER or MetaCyc_GH9A_701_MONOMER or MetaCyc_GH9A_1007_MONOMER or MetaCyc_GH9A_3928_MONOMER | -
MNXR37313_i | beta-D-glucose 1-phosphate(2-) <-> alpha-D-glucose 1-phosphate(2-) | intracellular | - | - | -
MNXR21031_i | (5-hydroxyindol-3-yl)acetaldehyde + L-cysteine zwitterion <-> 5-hydroxyindole thiazolidine carboxylate + H2O | intracellular | - | - | -
MNXR61478_i | H2O + oxaloacetate + propanoyl-CoA <-> H(+) + CoA + (2S,3S)-2-methylcitrate(3-) | intracellular | 2.3.3.5 | MetaCyc_GH9A_3048_MONOMER | -
MNXR49244_i | pyruvate + an electron-transfer-related quinol <-> an electron-transfer-related quinone + (R)-lactate | intracellular | 1.1.5.- | - | -
MNXR61854_i | pyruvate + N-acetyl-alpha-D-mannosamine <-> N-acetylneuraminate | intracellular | 4.1.3.3 | - | -
MNXR18591_i: R09093 | (6R)-5,10-methylenetetrahydrofolate + H2O <-> formaldehyde + (6S)-5,6,7,8-tetrahydrofolate | intracellular | - | - | -
MNXR4427_i: methanol:hydrogen-peroxide oxidoreductase | 2 H2O + formaldehyde <-> methanol + hydrogen peroxide | intracellular | 1.11.1.21, 1.11.1.6, 1.11.1.7 | gll2771 | -
MNXR21002_i | H(+) + methanol + indole-3-acetate <-> methyl indole-3-acetate + H2O | intracellular | 3.1.1.1 | MetaCyc_GH9A_3811_MONOMER | -
MNXR24752_i | H(+) + methanol + salicylate <-> methyl salicylate + H2O | intracellular | 3.1.1.1 | MetaCyc_GH9A_3811_MONOMER | -
MNXR62209_i | H2O + methyl (-)-jasmonate <-> H(+) + methanol + jasmonate | intracellular | 3.1.1.1 | MetaCyc_GH9A_3811_MONOMER | -
MNXR22800_i | 2 a biotinylated [BCCP monomer] <-> a biotinylated [BCCP dimer] | intracellular | - | - | -
MNXR30608_i: citrate hydroxymutase | isocitrate(3-) <-> citrate | intracellular | 4.2.1.3 | glr4087 | -
MNXR6217_i: 3-isopropylmalate dehydratase | (2S)-2-isopropylmalate(2-) <-> (2R,3S)-3-isopropylmalate(2-) | intracellular | 4.2.1.33 | gvip467 or glr3418 or MetaCyc_GH9A_3463_MONOMER or MetaCyc_GH9A_3464_MONOMER | -
MNXR63856_i | sn-glycerol 1-phosphate(2-) + a diacylglycerol prolipoprotein <-> a prolipoprotein + sn-glycerol 3-phosphate(2-) | intracellular | - | MetaCyc_GH9A_4445_MONOMER | -
MNXR61799_i | a prolipoprotein + H2O <-> a cleaved lipoprotein signal peptide + lipoprotein | intracellular | 3.4.23.36 | MetaCyc_GH9A_3257_MONOMER or MetaCyc_GH9A_72_MONOMER | -
RXN-13805 | hexadecanedioyl-CoA: C37H60N7O19P3S + sn-glycerol 3-phosphate(2-) <-> CoA + 1-C16:0-DCA-2-LPA: C19H35O9P | intracellular | - | MetaCyc_GH9A_808_MONOMER | -
MNXR63889_i | H(+) + ADP + 3-(3-sn-phosphatidyl)-sn-glycerol 1-phosphate <-> ATP + sn-glycerol 3-phosphate(2-) | intracellular | - | MetaCyc_GH9A_2511_MONOMER or MetaCyc_GH9A_3566_MONOMER | -
MNXR19964_i | N(6)-acetyl-L-lysine zwitterion + a deacetylated histone <-> an acetylated histone | intracellular | 3.5.1.98 | MetaCyc_GH9A_1287_MONOMER or MetaCyc_GH9A_1640_MONOMER | -
MNXR9565_i | H(+) + H2O + guanidine + (S)-1-pyrroline-5-carboxylate <-> H(+) + N(omega)-hydroxyarginine | intracellular | 1.14.11.34 | - | -
MNXR24206_i | an insertion sequence element IS30 <-> an insertion sequence IS30 with integrated transposon | intracellular | 2.7.7.- | MetaCyc_GH9A_76_MONOMER or MetaCyc_GH9A_77_MONOMER or MetaCyc_GH9A_146_MONOMER or MetaCyc_GH9A_150_MONOMER or MetaCyc_GH9A_151_MONOMER or MetaCyc_GH9A_155_MONOMER or MetaCyc_GH9A_172_MONOMER or MetaCyc_GH9A_212_MONOMER or MetaCyc_GH9A_280_MONOMER or MetaCyc_GH9A_336_MONOMER or MetaCyc_GH9A_374_MONOMER or MetaCyc_GH9A_521_MONOMER or MetaCyc_GH9A_522_MONOMER or MetaCyc_GH9A_591_MONOMER or MetaCyc_GH9A_611_MONOMER or MetaCyc_GH9A_769_MONOMER or MetaCyc_GH9A_881_MONOMER or MetaCyc_GH9A_903_MONOMER or MetaCyc_GH9A_994_MONOMER or MetaCyc_GH9A_1103_MONOMER or MetaCyc_GH9A_1115_MONOMER or MetaCyc_GH9A_1205_MONOMER or MetaCyc_GH9A_1229_MONOMER or MetaCyc_GH9A_1632_MONOMER or MetaCyc_GH9A_1633_MONOMER or MetaCyc_GH9A_1648_MONOMER or MetaCyc_GH9A_1649_MONOMER or MetaCyc_GH9A_1748_MONOMER or MetaCyc_GH9A_1749_MONOMER or MetaCyc_GH9A_1860_MONOMER or MetaCyc_GH9A_1861_MONOMER or MetaCyc_GH9A_2031_MONOMER or MetaCyc_GH9A_2152_MONOMER or MetaCyc_GH9A_2154_MONOMER or MetaCyc_GH9A_2155_MONOMER or MetaCyc_GH9A_2156_MONOMER or MetaCyc_GH9A_2157_MONOMER or MetaCyc_GH9A_2213_MONOMER or MetaCyc_GH9A_2592_MONOMER or MetaCyc_GH9A_2593_MONOMER or MetaCyc_GH9A_2594_MONOMER or MetaCyc_GH9A_2595_MONOMER or MetaCyc_GH9A_2709_MONOMER or MetaCyc_GH9A_2710_MONOMER or MetaCyc_GH9A_2711_MONOMER or MetaCyc_GH9A_2776_MONOMER or MetaCyc_GH9A_3020_MONOMER or MetaCyc_GH9A_3264_MONOMER or MetaCyc_GH9A_3265_MONOMER or MetaCyc_GH9A_3294_MONOMER or MetaCyc_GH9A_3295_MONOMER or MetaCyc_GH9A_3308_MONOMER or MetaCyc_GH9A_3309_MONOMER or MetaCyc_GH9A_3772_MONOMER or MetaCyc_GH9A_3906_MONOMER or MetaCyc_GH9A_3907_MONOMER or MetaCyc_GH9A_3908_MONOMER or MetaCyc_GH9A_3909_MONOMER or MetaCyc_GH9A_3915_MONOMER or MetaCyc_GH9A_3994_MONOMER or MetaCyc_GH9A_3995_MONOMER or MetaCyc_GH9A_4116_MONOMER or MetaCyc_GH9A_4117_MONOMER or MetaCyc_GH9A_4118_MONOMER or MetaCyc_GH9A_4119_MONOMER or MetaCyc_GH9A_4126_MONOMER or MetaCyc_GH9A_4127_MONOMER or MetaCyc_GH9A_4242_MONOMER or MetaCyc_GH9A_4243_MONOMER or MetaCyc_GH9A_4244_MONOMER or MetaCyc_GH9A_4374_MONOMER or MetaCyc_GH9A_4387_MONOMER | -
MNXR21943_i | H2O + (9Z,12Z)-15,16-epoxyoctadeca-9,12-dienoate <-> (9Z,12Z)-15,16-dihydroxyoctadeca-9,12-dienoate | intracellular | - | MetaCyc_GH9A_4311_MONOMER | -
MNXR21944_i | (12Z,15Z)-9,10-epoxyoctadeca-12,15-dienoate + H2O <-> (12Z,15Z)-9,10-dihydroxyoctadeca-12,15-dienoate | intracellular | - | MetaCyc_GH9A_4311_MONOMER | -
MNXR21945_i | H2O + (9Z,15Z)-12,13-epoxy-octadeca-9,15-dienoate <-> (9Z,15Z)-12,13-dihydroxyoctadeca-9,15-dienoate | intracellular | - | MetaCyc_GH9A_4311_MONOMER | -
MNXR61737_i | a DNA containing pyrimidine dimer + H2O <-> a DNA containing abasic site | intracellular | 3.2.2.17 | MetaCyc_GH9A_4295_MONOMER | -
MNXR20028_i | a 3'-terminal unsaturated sugar + a 5'-phosphopolynucleotide <-> a DNA containing abasic site | intracellular | 4.2.99.18 | MetaCyc_GH9A_662_MONOMER or MetaCyc_GH9A_1844_MONOMER | -
MNXR62778_i | H(+) + H2O + N-methylmyosmine <-> H(+) + pseudooxynicotine | intracellular | - | - | -
MNXR62102_i | ATP + cob(I)yrinate a,c-diamide <-> adenosylcob(III)yrinate a,c-diamide + triphosphate(4-) | intracellular | 2.5.1.17 | MetaCyc_GH9A_388_MONOMER or MetaCyc_GH9A_3557_MONOMER | -
MNXR24324_i | AMP + RNase II substrate with no poly-A tail <-> RNase II poly-A substrate mRNA | intracellular | 3.1.13.1 | MetaCyc_GH9A_1637_MONOMER or MetaCyc_GH9A_4181_MONOMER | -
MNXR62226_i | glycolaldehyde + 2-amino-6-(hydroxymethyl)-7,8-dihydropteridin-4-ol <-> 7,8-dihydromonapterin | intracellular | 4.1.2.25 | MetaCyc_GH9A_1507_MONOMER | -
MNXR20373_i | H(+) + alpha-D-galactose 1-phosphate(2-) + ADP <-> ATP + alpha-D-galactose | intracellular | 2.7.1.6 | - | -
MNXR19655_i | DNA combined with exogenous DNA to form a recombinational junction <-> resolution of recombinational junction formation of two intact strands | intracellular | 3.1.22.4 | MetaCyc_GH9A_3158_MONOMER or MetaCyc_GH9A_3343_MONOMER | -
MNXR9190_i | a tRNA pseudouridine55 <-> a tRNA uridine55 | intracellular | 5.4.99.25 | MetaCyc_GH9A_1393_MONOMER | -
MNXR20666_i | H2O + a protein-L-tyrosine phosphate <-> a [protein]-L-tyrosine + phosphate | intracellular | 3.1.3.48 | MetaCyc_GH9A_3214_MONOMER | -
MNXR63873_i | single-stranded DNA <-> a short RNA Segment | intracellular | 2.7.7.- | MetaCyc_GH9A_4134_MONOMER | -
MNXR11794_i: ATP:D-hexose 6-phosphotransferase | H(+) + D-hexose 6-phosphate + ADP <-> D-hexose + ATP | intracellular | 2.7.1.1 | MetaCyc_GH9A_1179_MONOMER | -
MNXR63871_i | ADP + single-stranded DNA + phosphate <-> a supercoiled duplex DNA + ATP | intracellular | - | MetaCyc_GH9A_34_MONOMER or MetaCyc_GH9A_1290_MONOMER or MetaCyc_GH9A_1378_MONOMER or MetaCyc_GH9A_2293_MONOMER or MetaCyc_GH9A_2423_MONOMER or MetaCyc_GH9A_2447_MONOMER or MetaCyc_GH9A_2627_MONOMER or MetaCyc_GH9A_2661_MONOMER or MetaCyc_GH9A_4030_MONOMER | -
MNXR18699_i | H(+) + 3,5-dichloro-2-methyl-muconolactone <-> Cl(-) + 3-chloro-2-methyl-dienelactone | intracellular | 4.5.1.- | - | -
MNXR10796_i | H2O + 3-chloro-2-methyl-dienelactone <-> 3 H(+) + 3-chloro-2-methyl-maleylacetate | intracellular | - | - | -
MNXR16061_i: R05391 | 3-chloro-cis,cis-muconate(2-) <-> 4-carboxylatomethylenebut-2-en-4-olide + Cl(-) | intracellular | 5.5.1.7 | MetaCyc_GH9A_3137_MONOMER | -
MNXR36979_i | N-acyl-D-glucosamine 6-phosphate <-> an N-acyl-D-mannosamine 6-phosphate | intracellular | 5.1.3.9 | MetaCyc_GH9A_2646_MONOMER | -
MNXR17109_i | GDP-4-dehydro-6-deoxy-alpha-D-mannose(2-) <-> GDP-4-dehydro-6-L-deoxygalactose | intracellular | 5.-.-.- | MetaCyc_GH9A_3842_MONOMER | -
MNXR24228_i | GlcNAc-1,6-anhMurNAc-L-Ala-γ-D-Glu-DAP-D-Ala + H2O <-> N-acetyl-β-D-glucosamine(anhydrous)-N-acetylmuramate + L-alanyl-gamma-D-glutamyl-meso-diaminopimelate-D-alanine | intracellular | 3.5.1.28 | MetaCyc_GH9A_525_MONOMER or MetaCyc_GH9A_974_MONOMER | -
MNXR22021_i | H2O + salicyl-6-hydroxy-2-cyclohexene-on-oyl <-> H(+) + salicyl alcohol + 6-hydroxy-2-cyclohexen-one-carboxylate | intracellular | 3.1.1.1 | MetaCyc_GH9A_3811_MONOMER | -
MNXR22022_i | H2O + benzyl-6-hydroxy-2-cyclohexene-on-oyl <-> H(+) + benzyl alcohol + 6-hydroxy-2-cyclohexen-one-carboxylate | intracellular | 3.1.1.1 | MetaCyc_GH9A_3811_MONOMER | -
RXN-13908 | 10-formyltetrahydrofolate-4a-carbinolamine: C20H21N7O8 <-> q-10-formyldihydrofolate: C20H19N7O7 + H2O | intracellular | - | MetaCyc_GH9A_935_MONOMER | -
MNXR726_i: ATP:1,6-anhydro-N-acetylmuramate 6-phosphotransferase | H2O + 1,6-anhydro-N-acetyl-beta-muramate + ATP <-> H(+) + N-acetyl-beta-muramate 6-phosphate + ADP | intracellular | 2.7.1.170 | MetaCyc_GH9A_3796_MONOMER | -
MNXR11325_i | H(+) + GMP(3-) + adenosylcobalamin 5'-phosphate <-> adenosylcobinamide-GDP + alpha-ribazole 5'-phosphate(2-) | intracellular | 2.7.8.26 | MetaCyc_GH9A_3777_MONOMER | -
MNXR48354_i | a tRNA pseudouridine38-40 <-> a tRNA uridine38-40 | intracellular | 5.4.99.12 | MetaCyc_GH9A_3618_MONOMER or MetaCyc_GH9A_3739_MONOMER | -
MNXR19728_i | H2O + pullulans <-> panose | intracellular | 3.2.1.1, 3.2.1.133, 3.2.1.135, 3.2.1.54 | MetaCyc_GH9A_3695_MONOMER | -
MNXR21029_i | (6-4) photoproduct (in DNA) <-> DNA-Adjacent-Pyrimidines | intracellular | 4.1.99.13 | MetaCyc_GH9A_792_MONOMER | -
MNXR61929_i | cyclobutadipyrimidine <-> DNA-Adjacent-Pyrimidines | intracellular | 4.1.99.3 | MetaCyc_GH9A_792_MONOMER or MetaCyc_GH9A_1772_MONOMER | -
MNXR19906_i | cleaved repressor LexA <-> repressor LexA | intracellular | 3.4.21.88 | MetaCyc_GH9A_716_MONOMER | -
MNXR24194_i | a DNA segment <-> a DNA segment in reverse orientation | intracellular | 5.99.1.- | MetaCyc_GH9A_452_MONOMER or MetaCyc_GH9A_1002_MONOMER or MetaCyc_GH9A_2481_MONOMER or MetaCyc_GH9A_3462_MONOMER | -
MNXR24139_i | an AP(apurinic or apyrimidinic) site created by glycosylic bond cleavage <-> a damaged DNA (purine or pyrimidine) | intracellular | 3.2.2.23 | MetaCyc_GH9A_3453_MONOMER | -
MNXR56888_i | H(+) + UDP + beta-D-ManNAcA-(1->4)-alpha-D-GlcNAc-1-diphospho-ditrans,octacis-undecaprenol <-> N-acetyl-D-glucosaminyldiphospho-ditrans,octacis-undecaprenol + UDP-N-acetyl-beta-D-mannosaminouronate | intracellular | 2.4.1.180 | MetaCyc_GH9A_656_MONOMER | -
MNXR49485_i | H2O + [keratan sulfate]-α-N-acetyl-D-glucosamine-6-O-sulfate <-> H(+) + sulfate + [keratan sulfate]-α-N-acetyl-D-glucosamine | intracellular | 3.1.6.14 | MetaCyc_GH9A_652_MONOMER | -
MNXR59230_i: aryl-sulfate sulfohydrolase | H(+) + phenol + sulfate <-> aryl sulfate + H2O | intracellular | 3.1.6.1 | MetaCyc_GH9A_3477_MONOMER | -
MNXR61671_i | H(+) + sulfate + heparin glucosamine <-> [heparan sulfate]-α-N-acetyl-D-glucosamine-6-O-sulfate + H2O | intracellular | 3.1.6.14 | MetaCyc_GH9A_652_MONOMER | -
MNXR63859_i | double-stranded DNA <-> a 5'-phosphooligonucleotide | intracellular | 3.1.11.5 | MetaCyc_GH9A_635_MONOMER | -
MNXR37040_i: beta-Lactamhydrolase | beta-lactam + H2O <-> a substituted β-amino acid | intracellular | 3.5.2.6 | MetaCyc_GH9A_600_MONOMER | -
MNXR37417_i | H(+) + ADP + beta-D-fructofuranose 6-phosphate(2-) <-> keto-D-fructose + ATP | intracellular | 2.7.1.4 | MetaCyc_GH9A_505_MONOMER | -
MNXR59540_i: L-Leucyl-tRNA:protein leucyltransferase | Leu-tRNA(Leu) + protein polypeptide chain <-> L-leucyl-protein + polynucleotide | intracellular | 2.3.2.6 | MetaCyc_GH9A_1043_MONOMER | -
MNXR61873_i | H2O + N-substituted aminoacyl-tRNA <-> an N-substituted amino acid + polynucleotide | intracellular | 3.1.1.29 | MetaCyc_GH9A_542_MONOMER | -
MNXR24072_i | H(+) + 2-chloro-4-methyl-cis,cis-muconate <-> 5-chloro-3-methyl-cis-dienelactone | intracellular | - | MetaCyc_GH9A_3137_MONOMER | -
MNXR61838_i | ATP + double-stranded DNA <-> a negatively supercoiled DNA + ADP + phosphate | intracellular | 5.99.1.3 | MetaCyc_GH9A_2074_MONOMER or MetaCyc_GH9A_2537_MONOMER or MetaCyc_GH9A_3120_MONOMER | -
MNXR20040_i | a negatively supercoiled DNA <-> a relaxed DNA | intracellular | 5.99.1.2 | MetaCyc_GH9A_1029_MONOMER or MetaCyc_GH9A_3239_MONOMER | -
MNXR19817_i | ADP-D-ribosyl-(dinitrogen reductase) <-> a dinitrogen reductase + ADP-D-ribose | intracellular | 3.2.2.24 | MetaCyc_GH9A_111_MONOMER | -
MNXR3428_i: 2-O-(6-phospho-alpha-D-mannosyl)-D-glycerate 6-phosphomannohydrolase | H2O + 2-O-(6-phospho-alpha-D-mannosyl)-D-glycerate <-> D-glycerate + D-mannopyranose 6-phosphate(2-) | intracellular | 3.2.1.170 | MetaCyc_GH9A_80_MONOMER | -
MNXR62606_i | H2O + Asn-tRNA(Asn) <-> 2 H(+) + L-asparagine zwitterion + tRNA(Asn) | intracellular | 3.1.1.29 | MetaCyc_GH9A_542_MONOMER | -
MNXR20621_i | 2 H2O + 2 a phenoxyl radical of a phenolic donor <-> a phenolic donor + hydrogen peroxide | intracellular | 1.11.1.7 | MetaCyc_GH9A_2806_MONOMER | -
MNXR21218_i | H2O + phenoxy radical VI <-> 2 H(+) + phenoxy radical VII + hydrogen peroxide | intracellular | 1.11.2.- | MetaCyc_GH9A_2806_MONOMER | -
MNXR21219_i | H2O + phenoxy radical VI <-> phenoxy radical VIII + hydrogen peroxide | intracellular | 1.11.2.- | MetaCyc_GH9A_2806_MONOMER | -
MNXR20037_i | a cis-Δ3-decenoyl-[acp] <-> a trans-Δ2-decenoyl-[acp] | intracellular | 5.3.3.14 | - | -
MNXR49336_i | peptidylproline (ω = 180) <-> peptidylproline (ω = 0) | intracellular | 5.2.1.8 | MetaCyc_GH9A_850_MONOMER or MetaCyc_GH9A_982_MONOMER or MetaCyc_GH9A_2642_MONOMER | -
MNXR2316_i | (6R)-5,10-methenyltetrahydrofolate + ADP + phosphate <-> (6S)-5-formyltetrahydrofolate(2-) + ATP | intracellular | 6.3.3.2 | - | -
MNXR61329_i: bornane-2,6-dione hydrolase | H2O + bornane-2,6-dione <-> H(+) + [(1S,3S)-2,2,3-trimethyl-4-oxocyclopentyl]acetate | intracellular | 3.7.1.18 | MetaCyc_GH9A_2581_MONOMER | -
MNXR22239_i | an interphotoreceptor retinoid-binding protein + 11-cis-retinal <-> an 11-cis-retinal-[interphotoreceptor retinoid-binding protein] | intracellular | - | MetaCyc_GH9A_2579_MONOMER | -
MNXR49556_i | an epoxyqueuosine34 in tRNA <-> queuosine at position 34 of a tRNA | intracellular | - | - | -
MNXR62348_i | a peptidoglycan dimer (meso-diaminopimelate containing) + 2 H2O <-> a peptidoglycan with D,D cross-links (meso-diaminopimelate containing) + 2 D-alanine zwitterion + Undecaprenyl diphosphate | intracellular | 3.4.16.4 | MetaCyc_GH9A_2406_MONOMER | -
MNXR60968_i: UDP-N-acetylmuramoyl-L-alanyl-D-glutamyl-6-carboxy-L-lysyl-D-alanyl-D-alanine carboxypeptidase | D-alanine zwitterion + UDP-N-acetylmuramoyl-L-alanyl-D-glutamyl-meso-2,6-diaminoheptanedioate-D-alanine(4-) <-> UDP-N-acetylmuramoyl-L-alanyl-D-glutamyl-6-carboxy-L-lysyl-D-alanyl-D-alanine + H2O | intracellular | 3.4.17.8 | MetaCyc_GH9A_2406_MONOMER | -
MNXR35070_i | D-alanine zwitterion + UDP-N-acetylmuramoyl-L-alanyl-γ-D-glutamyl-L-lysyl-D-alanine <-> UDP-N-acetylmuramoyl-L-alanyl-gamma-D-glutamyl-L-lysyl-D-alanyl-D-alanine(3-) + H2O | intracellular | 3.4.17.14 | MetaCyc_GH9A_2406_MONOMER | -
MNXR36198_i | UDP-N-acetylmuramoyl-L-alanyl-gamma-D-glutamyl-L-lysyl-D-alanyl-D-alanine(3-) + ditrans,octacis-undecaprenyl phosphate <-> undecaprenyldiphosphonato-N-acetylmuramoyl-L-alanyl-D-gamma-glutamyl-L-lysyl-D-alanyl-D-alanine + UMP(2-) | intracellular | 2.7.8.13 | MetaCyc_GH9A_3788_MONOMER | -
MNXR37391_i | ditrans,octacis-undecaprenyl phosphate + UDP-N-acetylmuramoyl-L-alanyl-γ-D-glutamyl-L-lysyl-D-alanine <-> N-acetylmuramoyl-L-alanyl-γ-D-glutamyl-L-lysyl- D-alanyl-diphosphoundecaprenol + UMP(2-) | intracellular | 2.7.8.13 | MetaCyc_GH9A_3788_MONOMER | -
MNXR62278_i | H(+) + a peptidoglycan with D,D cross-link (S. aureus) + 4 D-alanine zwitterion + Undecaprenyl diphosphate <-> 2 a peptidoglycan dimer (S. aureus) + 3 H2O | intracellular | 3.4.16.4 | MetaCyc_GH9A_2406_MONOMER | -
MNXR62358_i | H(+) + a peptidoglycan with D,D cross-link (E. faecium) + 4 D-alanine zwitterion + Undecaprenyl diphosphate <-> 2 a peptidoglycan dimer (E. faeciums) + 3 H2O | intracellular | 3.4.16.4 | MetaCyc_GH9A_2406_MONOMER | -
MNXR19851_i | D-alanine zwitterion + a N-acetylglucosamine--N-acetylmuramyl-(tetrapeptide) pyrophosphoryl-undecaprenol <-> a lipid II + H2O | intracellular | 3.4.16.4 | MetaCyc_GH9A_2406_MONOMER | -
MNXR612_i: D-Ala-D-Ala dipeptidase | H2O + D-alanyl-D-alanine <-> 2 D-alanine zwitterion | intracellular | 3.4.13.22, 3.4.17.14 | MetaCyc_GH9A_1828_MONOMER | -
MNXR61525_i | undecaprenyldiphosphonato-N-acetyl-(N-acetylglucosaminyl)muramoyl-L-alanyl-gamma-D-glutamyl-L-lysyl-D-alanyl-D-alanine + peptidoglycan <-> peptidoglycan + Undecaprenyl diphosphate | intracellular | 2.4.1.129 | - | -
MNXR63920_i | H(+) + a peptidoglycan dimer (meso-diaminopimelate containing) + Undecaprenyl diphosphate <-> 2 N-acetylmuramoyl-L-alanyl-D-glutamyl-meso-2,6-diaminopimelyl-D-alanyl-D-alanine-diphosphoundecaprenyl-N-acetylglucosamine | intracellular | 2.4.1.129 | - | -
MNXR20567_i | H(+) + N-acetyl-D-glucosamine 6-phosphate + ADP <-> N-acetyl-beta-D-glucosamine + ATP | intracellular | 2.7.1.59 | - | -
MNXR62242_i | H2O + 1D-myo-inositol hexakisphosphate <-> phosphate + D-myo-inositol (1,2,3,4,5)-pentakisphosphate | intracellular | 3.1.3.62 | MetaCyc_GH9A_2124_MONOMER | -
MNXR10991_i | H(+) + N-carbamoylglycine <-> hydantoin + H2O | intracellular | 3.5.2.2 | MetaCyc_GH9A_2123_MONOMER | -
RXN-14056 | (R)-methylmalonate-semialdehyde <-> (S)-methylmalonate semialdehyde | intracellular | - | - | -
MNXR63002_i | 2-Hydroxy-2,4-pentadienoate <-> (3Z)-2-oxopent-3-enoate | intracellular | - | - | -
MNXR24096_i | H(+) + 3-isopropenyl-6-oxoheptanoate <-> 7-hydroxy-4-isopropenyl-7-methyloxepan-2-one | intracellular | 1.14.13.105 | - | -
MNXR63184_i | 2-acylglycerol <-> a monoacylglycerol | intracellular | - | - | -
MNXR22400_i | cyclic- 3,4-O-oxalyl-L-threonate <-> cyclic-2,3-O-oxalyl-L-threonate | intracellular | - | - | -
MNXR22398_i | 2,3-diketogulonate <-> 2-carboxy-L-xylonolactone | intracellular | - | - | -
MNXR22399_i | H2O + 2-carboxy-L-xylonolactone <-> H(+) + 2-carboxy-L-threo-pentonate | intracellular | - | - | -
MNXR9339_i | H2O + adenosylcobalamin 5'-phosphate <-> adenosylcobalamin + phosphate | intracellular | 3.1.3.73 | - | -
MNXR20334_i | CoA + an apo aryl-carrier protein + APO-ENTB <-> ENTB-CPLX + a holo aryl-carrier protein + adenosine 3',5'-bisphosphate | intracellular | - | MetaCyc_GH9A_1974_MONOMER | -
MNXR21150_i | CoA + VC0771-MONOMER <-> CPLX-7944 + adenosine 3',5'-bisphosphate | intracellular | - | MetaCyc_GH9A_1974_MONOMER | -
MNXR62672_i | CoA + 3,24-dioxocholest-4-en-26-oyl-CoA <-> 3-oxochol-4-en-24-oyl-CoA + propanoyl-CoA | intracellular | 2.3.1.176 | - | -
MNXR59119_i: ATP:protein phosphotransferase | ATP + protein polypeptide chain <-> a phosphoprotein + ADP | intracellular | 2.7.1.13, 2.7.11.1, 2.7.11.10, 2.7.11.11, 2.7.11.12, 2.7.11.13, 2.7.11.17, 2.7.11.21, 2.7.11.22, 2.7.11.24, 2.7.11.25, 2.7.11.30, 2.7.11.8, 2.7.11.9, 2.7.12.1, 2.7.12.2 | MetaCyc_GH9A_434_MONOMER or MetaCyc_GH9A_4068_MONOMER or MetaCyc_GH9A_4069_MONOMER or MetaCyc_GH9A_4123_MONOMER or MetaCyc_GH9A_54_MONOMER or MetaCyc_GH9A_425_MONOMER or MetaCyc_GH9A_589_MONOMER or MetaCyc_GH9A_663_MONOMER or MetaCyc_GH9A_672_MONOMER or MetaCyc_GH9A_924_MONOMER or MetaCyc_GH9A_1106_MONOMER or MetaCyc_GH9A_1360_MONOMER or MetaCyc_GH9A_1572_MONOMER or MetaCyc_GH9A_2128_MONOMER or MetaCyc_GH9A_2153_MONOMER or MetaCyc_GH9A_4158_MONOMER | -
MNXR19297_i | H(+) + an oxidized factor F420 + 5,10-methylenetetrahydromethanopterin(3-) <-> a reduced cofactor F420 + 5,10-(methanylylidene)tetrahydromethanopterin(2-) | intracellular | 1.5.99.9 | - | -
MNXR61623_i | acetoacetate + butanoyl-CoA <-> butyrate + acetoacetyl-CoA | intracellular | 2.8.3.9 | - | -
BIOMASS_REACTION | glycine + L-tyrosine zwitterion + L-aspartate(1-) + L-lysinium(1+) + L-threonine zwitterion + L-isoleucine zwitterion + L-leucine zwitterion + L-valine zwitterion + L-argininium(1+) + L-asparagine zwitterion + glutamate(1-) + L-glutamine zwitterion + L-proline + L-histidine zwitterion + L-alanine zwitterion + L-serine + L-cysteine zwitterion + L-methionine zwitterion + L-phenylalanine + L-tryptophan zwitterion + AMP + GMP(3-) + CMP + UMP(2-) + dAMP + dGMP(2-) + dCMP(2-) + dTMP + glycogen + ATP -> ADP + phosphate + biomass | biomass | - | - | -
MNXR15570_i | 2-oxohept-3-enedioate <-> 2-oxohept-3-enedioate | intracellular | 5.3.3.- | MetaCyc_GH9A_3874_MONOMER | -
MNXR19827_i | polypeptide <-> 2 polypeptide | intracellular | 3.4.11.-, 3.4.11.2, 3.4.21.- | MetaCyc_GH9A_1870_MONOMER or MetaCyc_GH9A_2122_MONOMER or MetaCyc_GH9A_2132_MONOMER or MetaCyc_GH9A_3791_MONOMER | -
MNXR20651_i | ATP + long chain polyphosphate <-> long chain polyphosphate + ADP | intracellular | 2.7.4.1 | MetaCyc_GH9A_1521_MONOMER | -
MNXR20341_i | H2O + long chain polyphosphate <-> long chain polyphosphate + phosphate | intracellular | 3.6.1.11 | MetaCyc_GH9A_513_MONOMER | -
MNXR63593_i | hydrogen peroxide + 2 Betanidin <-> betanidin quinone + 2 H2O + Betanidin | intracellular | 1.11.1.7 | MetaCyc_GH9A_2806_MONOMER | -